A KEGG organism pathway
Organism: Actinoplanes sp. NBRC 14428 (Prokaryotes > Bacteria > Actinomycetota > Actinoplanes)
The steps and any description are KEGG's general ones. This genome's genes are matched to them by orthology.

[Reactions]
- L-Glutamate => gamma-L-Glutamyl-L-cysteine. ATP + L-Glutamate + L-Cysteine <=> ADP + Orthophosphate + gamma-L-Glutamyl-L-cysteine (R00894, EC 6.3.2.2). Catalysed by glutamate---cysteine ligase: egtA (Asp14428_05640), gshA (Asp14428_55920); glutamate---cysteine ligase / carboxylate-amine ligase: Asp14428_67180, ybdK (Asp14428_00780), Asp14428_07960, Asp14428_58810.
- 5-Oxoproline => L-Glutamate. ATP + 5-Oxoproline + 2 H2O <=> ADP + Orthophosphate + L-Glutamate (R00251, EC 3.5.2.9). Catalysed by 5-oxoprolinase (ATP-hydrolysing) subunit A: Asp14428_64630.
- Glutathione => Glutathione disulfide. Hydrogen peroxide + 2 Glutathione <=> Glutathione disulfide + 2 H2O (R00274, EC 1.11.1.9). Catalysed by glutathione peroxidase: Asp14428_25900.
- Glutathione => Cys-Gly + L-Glutamate. Glutathione + H2O <=> Cys-Gly + L-Glutamate (R00494, EC 3.4.19.13). Catalysed by gamma-glutamyltranspeptidase / glutathione hydrolase: ggt (Asp14428_39120), Asp14428_70180, Asp14428_19270.
- Cys-Gly => Glycine + L-Cysteine. Cys-Gly + H2O <=> L-Cysteine + Glycine (R00899, EC 3.4.11.1, 3.4.11.2). Catalysed by leucyl aminopeptidase: Asp14428_26710, pepA (Asp14428_53630); aminopeptidase N: Asp14428_30730, pepN (Asp14428_31240).
- Glutathione + L-Amino acid => (5-L-Glutamyl)-L-amino acid + Cys-Gly. Glutathione + L-Amino acid <=> Cys-Gly + (5-L-Glutamyl)-L-amino acid (R01262, EC 2.3.2.2). Catalysed by gamma-glutamyltranspeptidase / glutathione hydrolase: ggt, Asp14428_70180, Asp14428_19270.
- R-S-Glutathione => R-S-Cysteinylglycine + L-Glutamate. R-S-Glutathione + H2O <=> R-S-Cysteinylglycine + L-Glutamate (R03916, EC 2.3.2.2). Catalysed by gamma-glutamyltranspeptidase / glutathione hydrolase: ggt, Asp14428_70180, Asp14428_19270.
- R-S-Cysteinylglycine => S-Substituted L-cysteine + Glycine. R-S-Cysteinylglycine + H2O <=> S-Substituted L-cysteine + Glycine (R04951, EC 3.4.11.1, 3.4.11.2). Catalysed by leucyl aminopeptidase: Asp14428_26710, pepA; aminopeptidase N: Asp14428_30730, pepN.
- NADP+ => NADPH. Isocitrate + NADP+ <=> 2-Oxoglutarate + CO2 + NADPH + H+ (R00267, EC 1.1.1.42). Catalysed by isocitrate dehydrogenase: icd1 (Asp14428_37230).
- NADP+ => NADPH. 6-Phospho-D-gluconate + NADP+ <=> D-Ribulose 5-phosphate + CO2 + NADPH + H+ (R01528, EC 1.1.1.44). Catalysed by 6-phosphogluconate dehydrogenase: gnd (Asp14428_04340), gnD (Asp14428_47110).
- NADP+ => NADPH. beta-D-Glucose 6-phosphate + NADP+ <=> D-Glucono-1,5-lactone 6-phosphate + NADPH + H+ (R02736, EC 1.1.1.363, 1.1.1.49). Catalysed by glucose-6-phosphate 1-dehydrogenase: zwf_2 (Asp14428_80480), zwf_1 (Asp14428_24060).
- L-Ornithine => Putrescine. L-Ornithine <=> Putrescine + CO2 (R00670, EC 4.1.1.17). Catalysed by ornithine decarboxylase: speC (Asp14428_02630), Asp14428_66110, Asp14428_42770.

Name of this pathway: Glutathione metabolism - Actinoplanes sp. NBRC 14428
KEGG pathway actr00480
Class: Metabolism > Metabolism of other amino acids
